One subsystem of Burkholderia_cepacia_R1808_SEED_model (yw595/SEED), a genome-scale metabolic model of Burkholderia cepacia: 6 reactions and 9 genes.

1. Hexanoyl-CoA:acetyl-CoA C-acyltransferase, EC 2.3.1.16
   Acetyl-CoA + Hexanoyl-CoA <-> CoA + 3-Oxooctanoyl-CoA  (cytosol)
   Genes: (peg.1416) or (peg.2371) or (peg.2427) or (peg.3391) or (peg.488) or (peg.5758)

2. Lauroyl-CoA:acetyl-CoA C-acyltransferase, EC 2.3.1.16
   Acetyl-CoA + Lauroyl-CoA <-> CoA + 3-Oxotetradecanoyl-CoA  (cytosol)
   Genes: (peg.1416) or (peg.2371) or (peg.2427) or (peg.3391) or (peg.488) or (peg.5758)

3. Palmitate:CoA ligase (AMP-forming), EC 6.2.1.3
   ATP + CoA + H+ + Palmitate -> PPi + AMP + Palmitoyl-CoA  (cytosol)
   Genes: (peg.3384) or (peg.3910) or (peg.5399)

4. myristoyl-CoA:acetylCoA C-myristoyltransferase, EC 2.3.1.16
   Acetyl-CoA + Myristoyl-CoA <-> CoA + 3-Oxopalmitoyl-CoA  (cytosol)
   Genes: (peg.1416) or (peg.2371) or (peg.2427) or (peg.3391) or (peg.488) or (peg.5758)

5. Decanoyl-CoA:acetyl-CoA C-acyltransferase, EC 2.3.1.16
   Acetyl-CoA + Decanoyl-CoA <-> CoA + 3-Oxododecanoyl-CoA  (cytosol)
   Genes: (peg.1416) or (peg.2371) or (peg.2427) or (peg.3391) or (peg.488) or (peg.5758)

6. Octanoyl-CoA:acetyl-CoA C-acyltransferase, EC 2.3.1.16
   Acetyl-CoA + Octanoyl-CoA <-> CoA + 3-Oxodecanoyl-CoA  (cytosol)
   Genes: (peg.1416) or (peg.2371) or (peg.2427) or (peg.3391) or (peg.488) or (peg.5758)

Subsystem: n-Phenylalkanoic acid degradation